1921510.0 (lanl/friendlyNets): biotin biosynthesis I
Organism: Tardibacter chloracetimidivorans
8 reactions and 10 genes.
The model file names no subsystems; reactions are grouped by the subsystem or pathway that their identifiers have in BiGG, VMH, KEGG or MetaCyc, so a group may be only a fragment of its pathway.

1. 3-oxo-glutaryl-[acp] methyl ester synthase (rxn47768_c0)
   Malonyl-acp-methyl-ester + Malonyl-acyl-carrierprotein- ⇌ CO2 + ACP + 3-Ketoglutaryl-ACP-methyl-ester  (cytosol)
   Genes: WP_072598111.1

2. 3-oxo-glutaryl-[acp] methyl ester reductase (rxn21857_c0), EC 1.1.1.100
   3-Ketoglutaryl-ACP-methyl-ester + NADPH + H+ ⇌ 3-Hydroxyglutaryl-ACP-methyl-ester + NADP  (cytosol)
   Genes: WP_072598109.1

3. RXN-11477 (rxn21858_c0), EC 4.2.1.59
   3-Hydroxyglutaryl-ACP-methyl-ester → H2O + Enoylglutaryl-ACP-methyl-esters  (cytosol)
   Genes: WP_072596374.1

4. RXN-11478 (rxn21859_c0), EC 1.3.1.10
   Enoylglutaryl-ACP-methyl-esters + NADPH + H+ ⇌ Glutaryl-ACP-methyl-esters + NADP  (cytosol)
   Genes: WP_072595504.1

5. 3-oxo-pimeloyl-[acp] methyl ester reductase (rxn21861_c0), EC 1.1.1.100
   3-Ketopimeloyl-ACP-methyl-esters + NADPH + H+ ⇌ NADP + 3-hydroxypimeloyl-ACP-methyl-esters  (cytosol)
   Genes: WP_072597673.1 or WP_072596274.1 or WP_072598491.1 or WP_072596736.1 or WP_072596277.1 or WP_072598109.1

6. RXN-11481 (rxn21862_c0), EC 4.2.1.59
   3-hydroxypimeloyl-ACP-methyl-esters → H2O + Enoylpimeloyl-ACP-methyl-esters  (cytosol)
   Genes: WP_072596374.1

7. RXN-11482 (rxn21863_c0), EC 1.3.1.10
   Enoylpimeloyl-ACP-methyl-esters + NADPH + H+ ⇌ O-[S-(6-methoxycarbonylhexanoyl)pantetheine-4'-phosphoryl]-L-serine(1-) residue + NADP  (cytosol)
   Genes: WP_072595504.1

8. biotin synthase (rxn17731_c0), EC 2.8.1.6
   2 S-Adenosyl-L-methionine + L-Cysteine + Dethiobiotin → L-Alanine + 2 L-Methionine + BIOT + 2 5'-Deoxyadenosine  (cytosol)
   Genes: WP_072596684.1

Genes: WP_072598109.1, WP_072595504.1, WP_072596374.1, WP_072598111.1, WP_072597673.1, WP_072596274.1, WP_072598491.1, WP_072596736.1, WP_072596277.1, WP_072596684.1